Cardiolipin Biosynthesis CL(i-13:0/a-15:0/a-13:0/a-15:0) (SMP0055606, PW056523)

Organism: Homo sapiens
Category: Disease

Steps:
1. NADH + Dihydroxyacetone phosphate + Hydrogen Ion => NAD + Glycerol 3-phosphate; catalysed by Glycerol-3-phosphate dehydrogenase [NAD(+)], cytoplasmic (GPD1)
2. Isotridecanoyl-CoA + Glycerol 3-phosphate => Coenzyme A + LPA(i-13:0/0:0); catalysed by Glycerol-3-phosphate acyltransferase 1, mitochondrial (GPAM)
3. LPA(i-13:0/0:0) + Anteisopentadecanoyl-CoA => Coenzyme A + PA(i-13:0/a-15:0); catalysed by 1-acyl-sn-glycerol-3-phosphate acyltransferase epsilon (AGPAT5)
4. Cytidine triphosphate + PA(i-13:0/a-15:0) => CDP-DG(i-13:0/a-15:0) + Pyrophosphate; catalysed by Phosphatidate cytidylyltransferase 2 (CDS2); EC 2.7.7.41
5. CDP-DG(i-13:0/a-15:0) + Glycerol 3-phosphate => PGP(i-13:0/a-15:0) + Cytidine monophosphate; catalysed by CDP-diacylglycerol--glycerol-3-phosphate 3-phosphatidyltransferase, mitochondrial (PGS1); EC 2.7.8.5
6. PGP(i-13:0/a-15:0) + Water => PG(i-13:0/a-15:0) + Phosphate; catalysed by Phosphatidylglycerophosphatase and protein-tyrosine phosphatase 1 (PTPMT1)
7. CDP-DG(a-13:0/a-15:0) + PG(i-13:0/a-15:0) => Cytidine monophosphate + CL(i-13:0/a-15:0/a-13:0/a-15:0); catalysed by Cardiolipin synthase (CRLS1)

Linked pathways:
Glycolysis via Dihydroxyacetone phosphate

Proteins:
Phosphatidate cytidylyltransferase 2 (CDS2, O95674); Cardiolipin synthase (CRLS1, Q9UJA2); CDP-diacylglycerol--glycerol-3-phosphate 3-phosphatidyltransferase, mitochondrial (PGS1, Q32NB8); Glycerol-3-phosphate acyltransferase 1, mitochondrial (GPAM, Q9HCL2); Glycerol-3-phosphate dehydrogenase [NAD(+)], cytoplasmic (GPD1, P21695); Phosphatidylglycerophosphatase and protein-tyrosine phosphatase 1 (PTPMT1, Q8WUK0); 1-acyl-sn-glycerol-3-phosphate acyltransferase epsilon (AGPAT5, Q9NUQ2)

Metabolites:
Anteisopentadecanoyl-CoA; CDP-DG(a-13:0/a-15:0); CDP-DG(i-13:0/a-15:0); CL(i-13:0/a-15:0/a-13:0/a-15:0); Coenzyme A; Cytidine monophosphate; Cytidine triphosphate; Dihydroxyacetone phosphate; Glycerol 3-phosphate; Hydrogen Ion; Isotridecanoyl-CoA; LPA(i-13:0/0:0); NAD; NADH; PA(i-13:0/a-15:0); PG(i-13:0/a-15:0); PGP(i-13:0/a-15:0); Phosphate; Pyrophosphate; Water

Description:
Cardiolipin (CL) is an important component of the inner mitochondrial membrane where it constitutes about 20% of the total lipid composition. It is essential for the optimal function of numerous enzymes that are involved in mitochondrial energy metabolism. (Wikipedia) Cardiolipin biosynthesis occurs mainly in the mitochondria, but there also exists an alternative synthesis route for CDP-diacylglycerol that takes place in the endoplasmic reticulum. This second route may supplement this pathway. All membrane-localized enzymes are coloured dark green in the image. First, dihydroxyacetone phosphate (or glycerone phosphate) from glycolysis is used by the cytosolic enzyme glycerol-3-phosphate dehydrogenase [NAD(+)] to synthesize sn-glycerol 3-phosphate. Second, the mitochondrial outer membrane enzyme glycerol-3-phosphate acyltransferase esterifies an acyl-group to the sn-1 position of sn-glycerol 3-phosphate to form 1-acyl-sn-glycerol 3-phosphate (lysophosphatidic acid or LPA). Third, the enzyme 1-acyl-sn-glycerol-3-phosphate acyltransferase converts LPA into phosphatidic acid (PA or 1,2-diacyl-sn-glycerol 3-phosphate) by esterifying an acyl-group to the sn-2 position of the glycerol backbone. PA is then transferred to the inner mitochondrial membrane to continue cardiolipin synthesis. Fourth, magnesium-dependent phosphatidate cytidylyltransferase catalyzes the conversion of PA into CDP-diacylglycerol. Fifth, CDP-diacylglycerol--glycerol-3-phosphate 3-phosphatidyltransferase synthesizes phosphatidylglycerophosphate (PGP). Sixth, phosphatidylglycerophosphatase and protein-tyrosine phosphatase dephosphorylates PGP to form phosphatidylglycerol (PG). Last, cardiolipin synthase catalyzes the synthesis of cardiolipin by transferring a phosphatidyl group from a second CDP-diacylglycerol to PG. It requires a divalent metal cation cofactor. Newly synthesized cardiolipins undergo remodeling, a process carried out by the enzyme tafazzin. A mutated tafazzin gene disrupts this post-synthetic remodeling and causes Barth syndrome (BTHS), an X-linked human disease (PMID: 16973164). BTHS patients seem to lack acyl specificity and consequently, many potential cardiolipin species can exist (PMID: 16226238).

References:
PMID 16678169, PMID 21173190, PMID 22409430, PMID 18238778, PMID 16460752, PMID 24549054, PMID 7772607, PMID 14702039, PMID 17974005